One subsystem of 2_gapfilling_blastp (AuReMe/MeneVal), a genome-scale metabolic model of an organism or community that the file does not name: 3 reactions and 4 genes.

1. GTP cyclohydrolase I
   H2O + GTP → H+ + formate + 7,8-dihydroneopterin 3'-triphosphate  (cytosol)
   Genes: (c2688) or (c3360)

2. Putative 6-pyruvoyl tetrahydrobiopterin synthase
   7,8-dihydroneopterin 3'-triphosphate → (6R)-6-pyruvoyl-5,6,7,8-tetrahydropterin + triphosphate + H+  (cytosol)
   Genes: c3324

3. dihydropterin deaminase
   7,8-dihydropterin + H2O + H+ → 7,8-dihydrolumazine + ammonium  (cytosol)
   Genes: c3461

Genes: c3324, c2688, c3360, c3461

Subsystem: drosopterin and aurodrosopterin biosynthesis